Path2Models BMID000000142691: Steroid degradation
Organism: Synechococcus sp. (strain ATCC 27167 / PCC 6312)
1 reaction and 1 gene.
The model assigns no subsystems; reactions are grouped by the KEGG pathway of their KEGG reaction, so a group may be only a fragment of its pathway. Arrows are two-way because the pipeline did not curate directions.

1. 4,5:9,10-diseco-3-hydroxy-5,9,17-trioxoandrosta-1(10),2-diene-4-oate hydrolase ( (2Z,4Z)-2-hydroxyhexa-2,4-dienoate-forming) (MNXR61251_i), EC 3.7.1.17
   H2O + 3-Hydroxy-5,9,17-trioxo-4,5:9,10-disecoandrosta-1(10),2-dien-4-oate <-> H(+) + 2-Hydroxy-cis-hex-2,4-dienoate + 9,17-dioxo-1,2,3,4,10,19-hexanorandrostan-5-oate  (intracellular)
   Genes: Syn6312_0833